# Cardiolipin Biosynthesis CL(18:0/22:5(7Z,10Z,13Z,16Z,19Z)/18:0/22:5(4Z,7Z,10Z,13Z,16Z)) (SMP0651397)

Organism: Rattus norvegicus
Category: Metabolite Pathway / Metabolic

## Description
Cardiolipin (CL) is an important component of the inner mitochondrial membrane where it constitutes about 20% of the total lipid composition. It is essential for the optimal function of numerous enzymes that are involved in mitochondrial energy metabolism (Wikipedia). Cardiolipin biosynthesis occurs mainly in the mitochondria, but there also exists an alternative synthesis route for CDP-diacylglycerol that takes place in the endoplasmic reticulum. This second route may supplement this pathway. All membrane-localized enzymes are coloured dark green in the image. First, dihydroxyacetone phosphate (or glycerone phosphate) from glycolysis is used by the cytosolic enzyme glycerol-3-phosphate dehydrogenase [NAD(+)] to synthesize sn-glycerol 3-phosphate. Second, the mitochondrial outer membrane enzyme glycerol-3-phosphate acyltransferase esterifies an acyl-group to the sn-1 position of sn-glycerol 3-phosphate to form 1-acyl-sn-glycerol 3-phosphate (lysophosphatidic acid or LPA). Third, the enzyme 1-acyl-sn-glycerol-3-phosphate acyltransferase converts LPA into phosphatidic acid (PA or 1,2-diacyl-sn-glycerol 3-phosphate) by esterifying an acyl-group to the sn-2 position of the glycerol backbone. PA is then transferred to the inner mitochondrial membrane to continue cardiolipin synthesis. Fourth, magnesium-dependent phosphatidate cytidylyltransferase catalyzes the conversion of PA into CDP-diacylglycerol. Fifth, CDP-diacylglycerol--glycerol-3-phosphate 3-phosphatidyltransferase synthesizes phosphatidylglycerophosphate (PGP). Sixth, phosphatidylglycerophosphatase and protein-tyrosine phosphatase dephosphorylates PGP to form phosphatidylglycerol (PG). Last, cardiolipin synthase catalyzes the synthesis of cardiolipin by transferring a phosphatidyl group from a second CDP-diacylglycerol to PG. It requires a divalent metal cation cofactor.

## References
PMID 15057822, PMID 22673903, PMID 15489334, PMID 15632090